AGORA2 Salmonella enterica subsp enterica serovar Enteritidis str CDC 2010K 1543: Phenylalanine metabolism
Organism: Salmonella enterica subsp enterica serovar Enteritidis str CDC 2010K 1543
11 reactions and 21 genes.

1. 3-deoxy-D-arabino-heptulosonate 7-phosphate synthetase, EC 4.1.2.15
   D-Erythrose 4-phosphate + H2O + Phosphoenolpyruvate → 2-Dehydro-3-deoxy-D-arabino-heptonate 7-phosphate + phosphate  (cytosol)
   Genes: unknown gene and (SEEE1543_RS25850 or SEEE1543_RS33930 or SEEE1543_RS25225) and unknown gene

2. 3-dehydroquinate synthase, EC 4.2.3.4
   2-Dehydro-3-deoxy-D-arabino-heptonate 7-phosphate → 3-Dehydroquinate + phosphate  (cytosol)
   Genes: SEEE1543_RS27265

3. 3-dehydroquinate dehydratase, irreversible, EC 4.2.1.10
   3-Dehydroquinate → 3-Dehydroshikimate + H2O  (cytosol)
   Genes: SEEE1543_RS33980

4. shikimate dehydrogenase, EC 1.1.1.25
   3-Dehydroshikimate + H+ + NADPH ⇌ NADP+ + Shikimate  (cytosol)
   Genes: SEEE1543_RS23880 or SEEE1543_RS33985 or SEEE1543_RS26085

5. shikimate kinase, EC 2.7.1.71
   ATP + Shikimate → ADP + H+ + Shikimate 5-phosphate  (cytosol)
   Genes: 882877.3.1062_3.peg or 882877.3.723_1.peg

6. 3-phosphoshikimate 1-carboxyvinyltransferase, EC 2.5.1.19
   Phosphoenolpyruvate + Shikimate 5-phosphate ⇌ 5-O-(1-Carboxyvinyl)-3-phosphoshikimate + phosphate  (cytosol)
   Genes: 882877.3.3016_6.peg

7. chorismate synthase, EC 4.2.3.5
   5-O-(1-Carboxyvinyl)-3-phosphoshikimate → chorismate + phosphate  (cytosol)
   Genes: 882877.3.543.peg

8. chorismate mutase, EC 5.4.99.5
   chorismate → Prephenate  (cytosol)
   Genes: 882877.3.428_10_23.peg or 882877.3.430_10_13.peg

9. L-arogenate:2-oxoglutarate aminotransferase, EC 2.6.1.57
   L-Arogenate + Oxaloacetate ⇌ L-aspartate + Prephenate  (cytosol)
   Genes: 882877.3.162_21.peg or 882877.3.1815_20.peg or 882877.3.2360_21.peg or 882877.3.2404_21.peg or 882877.3.2996_21.peg or 882877.3.321_21.peg or 882877.3.3702_16.peg

10. prephenate dehydratase, EC 4.2.1.51
   H+ + Prephenate → CO2 + H2O + keto-phenylpyruvate  (cytosol)
   Genes: 882877.3.430_10_13.peg

11. Phenylalanine Transaminase, EC 2.6.1.1, 2.6.1.42, 2.6.1.5, 2.6.1.57, 2.6.1.58, 2.6.1.9
   2-Oxoglutarate + L-phenylalanine ⇌ L-glutamate + keto-phenylpyruvate  (cytosol)
   Genes: 882877.3.162_21.peg or 882877.3.1815_20.peg or 882877.3.2360_21.peg or 882877.3.2404_21.peg or 882877.3.2996_21.peg or 882877.3.321_21.peg or 882877.3.3702_16.peg

Genes: 882877.3.428_10_23.peg, 882877.3.430_10_13.peg, 882877.3.543.peg, SEEE1543_RS25850, SEEE1543_RS33930, SEEE1543_RS25225, SEEE1543_RS27265, SEEE1543_RS33980, 882877.3.162_21.peg, 882877.3.1815_20.peg, 882877.3.2360_21.peg, 882877.3.2404_21.peg, 882877.3.2996_21.peg, 882877.3.321_21.peg, 882877.3.3702_16.peg, 882877.3.3016_6.peg, SEEE1543_RS23880, SEEE1543_RS33985, SEEE1543_RS26085, 882877.3.1062_3.peg, 882877.3.723_1.peg